Methionine and cysteine metabolism in Bacillus cereus BAG4X12 1
Subsystem of AGORA2 Bacillus cereus BAG4X12 1, a genome-scale metabolic model of Bacillus cereus BAG4X12 1, version 2.01. It holds 40 reactions and 84 genes.

1. 2-Hydroxy-3-keto-5-methylthiopentenyl-1-phosphate isomerase, EC 5.3.2.5
   2-Hydroxy-3-keto-5-methylthiopentenyl-1-phosphate → 2,3-diketo-5-methylthio-1-phosphopentane  (cytosol)
   Genes: IE9_RS18830 or WP_000014192.1
   MetaNetX MNXR20759

2. Acireductone Synthase (Homo Sapiens)
   2,3-diketo-5-methylthio-1-phosphopentane + H2O → 1,2-Dihydroxy-5-(Methylthio)Pent-1-En-3-One + H+ + phosphate  (cytosol)
   Genes: WP_000027466.1 or IE9_RS18835
   MetaNetX MNXR71471

3. Acireductone Dixoygenase 1 (Homo Sapiens)
   1,2-Dihydroxy-5-(Methylthio)Pent-1-En-3-One + O2 → 2-keto-4-methylthiobutyrate + Formate + H+  (cytosol)
   Genes: IE9_RS18845
   MetaNetX MNXR81721

4. 2-keto-4-methylthiobutyrate transamination, EC 2.6.1.5, 2.6.1.57
   2-keto-4-methylthiobutyrate + L-glutamate → 2-Oxoglutarate + L-methionine  (cytosol)
   Genes: IE9_RS18825
   KEGG R07396; MetaNetX MNXR95923

5. Methionine Adenosyltransferase, EC 2.5.1.6
   ATP + H2O + L-methionine → S-Adenosyl-L-methionine + phosphate + Diphosphate  (cytosol)
   Genes: IE9_RS22500
   Rhea 21083; KEGG R00177; MetaNetX MNXR101407

6. Methyltransferase, EC 2.1.1.-
   5 Methyltetrahydropteroyltri L glutamate + S-Adenosyl-L-homocysteine + H+ ⇌ S-Adenosyl-L-methionine + Tetrahydropteroyltri L glutamate  (cytosol)
   Genes: IE9_RS18660
   MetaNetX MNXR29256

7. S-Adenosyl-L-methionine DNA cytosine-5--methyltransferase
   S-Adenosyl-L-methionine + DNA cytosine → S-Adenosyl-L-homocysteine + DNA 5-methylcytosine + H+  (cytosol)
   Genes: IE9_RS20545
   MetaNetX MNXR59724

8. Adenosylhomocysteinase, EC 3.3.1.1
   S-Adenosyl-L-homocysteine + H2O ⇌ Adenosine + L-homocysteine  (cytosol)
   Genes: IE9_RS00875 or WP_001007253.1 or WP_000816768.1 or WP_000798711.1 or IE9_RS07185 or WP_000844914.1 or IE9_RS19965 or IE9_RS13585 or WP_000806309.1 or IE9_RS13590 or WP_000184435.1 or WP_000709536.1
   MetaNetX MNXR578

9. O-Acetyl-L-homoserine acetate-lyase, EC 2.5.1.49
   O-Acetyl-L-homoserine + Reduced thioredoxin + thiosulfate(2-) ⇌ Acetate + H+ + L-homocysteine + Sulfite + Oxidized thioredoxin  (cytosol)
   Genes: IE9_RS19955 or IE9_RS25625
   MetaNetX MNXR93985

10. cysteine synthase (Thiosulfate), EC 2.5.1.47
   O-Acetyl-L-serine + Reduced thioredoxin + thiosulfate(2-) ⇌ Acetate + L-cysteine + H+ + Sulfite + Oxidized thioredoxin  (cytosol)
   Genes: WP_001103881.1 or IE9_RS26395 or IE9_RS08060
   MetaNetX MNXR82091

11. Cysteine Desulfhydrase, EC 4.4.1.1
   L-cysteine + H2O → Hydrogen sulfide + Ammonium + Pyruvate  (cytosol)
   Genes: IE9_RS20530 or (IE9_RS19960 or WP_000122300.1 or WP_001201908.1 or IE9_RS23195 or WP_001175816.1)
   MetaNetX MNXR82085

12. O-acetylhomoserine (thiol)-lyase, EC 2.5.1.49
   O-Acetyl-L-homoserine + Hydrogen sulfide → Acetate + H+ + L-homocysteine  (cytosol)
   Genes: 1053186.3.5070.peg
   MetaNetX MNXR30666

13. Cystathionine Beta-Synthase, EC 4.2.1.22
   L-homocysteine + L-serine → L-cystathionine + H2O  (cytosol)
   Genes: 1053186.3.1548_5.peg or 1053186.3.4069_8.peg or 1053186.3.5219_5.peg
   Rhea 10115; KEGG R01290; MetaNetX MNXR97019

14. Cystathionine G-Lyase, EC 4.4.1.1
   L-cystathionine + H2O → 2-Oxobutanoate + L-cysteine + Ammonium  (cytosol)
   Genes: IE9_RS20530
   Rhea 14008; KEGG R01001; MetaNetX MNXR97012

15. O-Acetyl-L-homoserine succinate-lyase (adding cysteine), EC 2.5.1.48
   O-Acetyl-L-homoserine + L-cysteine → Acetate + L-cystathionine + H+  (cytosol)
   Genes: 1053186.3.3951.peg
   MetaNetX MNXR79604

16. cystathionine b-lyase, EC 4.4.1.8
   L-cystathionine + H2O → L-homocysteine + Ammonium + Pyruvate  (cytosol)
   Genes: 1053186.3.3952_18.peg
   MetaNetX MNXR93712

17. homocysteine S-methyltransferase, EC 2.1.1.10
   S-Adenosyl-L-methionine + L-homocysteine → S-Adenosyl-L-homocysteine + H+ + L-methionine  (cytosol)
   Genes: 1053186.3.5245.peg or 1053186.3.5436.peg
   MetaNetX MNXR2929

18. S-adenosylhomocysteine nucleosidase reversible, EC 3.2.2.9
   S-Adenosyl-L-homocysteine + H2O ⇌ Adenine + S-Ribosyl-L-homocysteine  (cytosol)
   Genes: (IE9_RS13165 or WP_000859286.1 or IE9_RS20540 or WP_001987381.1 or IE9_RS13170 or IE9_RS11360) and (IE9_RS13170 or IE9_RS11360 or IE9_RS20540 or IE9_RS13165)
   MetaNetX MNXR579

19. S-ribosylhomocysteine cleavage enzyme, EC 4.4.1.21
   S-Ribosyl-L-homocysteine → 4,5-dihydroxy-2,3-pentanedione + L-homocysteine  (cytosol)
   Genes: IE9_RS22640 or WP_001141371.1
   MetaNetX MNXR4623

20. Homocysteine Methyltransferase, EC 2.1.1.10
   L-homocysteine + S-Methyl-L-methionine → H+ + 2 L-methionine  (cytosol)
   Genes: IE9_RS26510 or WP_000066232.1_B or IE9_RS27385 or WP_000066232.1_A
   MetaNetX MNXR2930

21. methionine g lyase, EC 4.4.1.11
   H2O + L-methionine → 2-Oxobutanoate + Methanethiol + Ammonium  (cytosol)
   Genes: WP_001046619.1
   MetaNetX MNXR83302

22. L-methionine methanethiol-lyase
   L-methionine ⇌ 2-Aminobut-2-enoate + Methanethiol  (cytosol)
   Genes: WP_001046619.1

23. L-methionine-S-oxide reductase, reversible, EC 1.8.4.13, 1.8.4.14
   L-Methionine Sulfoxide + Reduced thioredoxin ⇌ H2O + L-methionine + Oxidized thioredoxin  (cytosol)
   Genes: IE9_RS08110 or IE9_RS25780
   MetaNetX MNXR83306

24. Methionine Synthase, EC 2.1.1.13
   5-Methyltetrahydrofolate + L-homocysteine → H+ + L-methionine + 5,6,7,8-Tetrahydrofolate  (cytosol)
   Genes: 1053186.3.3949.peg
   Rhea 11175; KEGG R00946; MetaNetX MNXR101481

25. 5 methyltetrahydropteroyltriglutamate homocysteine S methyltransferase, EC 2.1.1.14
   5 Methyltetrahydropteroyltri L glutamate + L-homocysteine → L-methionine + Tetrahydropteroyltri L glutamate  (cytosol)
   Genes: 1053186.3.3695_18.peg
   MetaNetX MNXR7613

26. S-adenosyl-L-methionine:(S)-corytuberine N-methyltransferase
   S-Adenosyl-L-methionine + (S)-Corytuberine ⇌ S-Adenosyl-L-homocysteine + Magnoflorine  (cytosol)
   Genes: IE9_RS05285 or WP_000444386.1

27. 3-sulfolactate bisulfite-lyase
   3-Sulfolactate ⇌ H+ + Pyruvate + Sulfite  (cytosol)
   Genes: IE9_RS24670 or WP_000581467.1 or WP_044129442.1 or IE9_RS14735 or IE9_RS03300 or WP_000610162.1

28. 3-Mercaptopyruvate:Cyanide Sulfurtransferase, EC 2.8.1.2
   3-mercaptopyruvate + Sulfite → Pyruvate + thiosulfate(2-)  (cytosol)
   Genes: IE9_RS19240
   Rhea 21743; KEGG R03105

29. O-succinylhomoserine lyase reversible, EC 4.2.99.9
   L-cysteine + O-Succinyl-L-homoserine ⇌ L-cystathionine + H+ + Succinate  (cytosol)
   Genes: IE9_RS19955 or WP_000103894.1
   MetaNetX MNXR15065

30. cysteine synthase, EC 2.5.1.47
   O-Acetyl-L-serine + Hydrogen sulfide → Acetate + L-cysteine + H+  (cytosol)
   Genes: 1053186.3.1548_5.peg or 1053186.3.4069_8.peg or 1053186.3.5219_5.peg
   MetaNetX MNXR30965

31. O-succinylhomoserine lyase (H2S), irreversible, EC 4.2.99.9
   Hydrogen sulfide + O-Succinyl-L-homoserine → H+ + L-homocysteine + Succinate  (cytosol)
   Genes: IE9_RS25625
   MetaNetX MNXR32404

32. S-adenosyl-L-methionine:S-adenosyl-L-methionine 3-amino-3-carboxypropyltransferase
   3 S-Adenosyl-L-methionine ⇌ 3 5-Methylthioadenosine + 4 H+ + Nicotianamine  (cytosol)
   Genes: IE9_RS08060 or WP_001103881.1 or IE9_RS26395

33. homoserine O-trans-acetylase, EC 2.3.1.31
   Acetyl-CoA + L-homoserine ⇌ O-Acetyl-L-homoserine + CoA  (cytosol)
   Genes: 1053186.3.4420.peg
   MetaNetX MNXR3046

34. homoserine O-succinyltransferase, EC 2.3.1.46
   L-homoserine + Succinyl-CoA → CoA + O-Succinyl-L-homoserine  (cytosol)
   Genes: 1053186.3.5069.peg
   MetaNetX MNXR3051

35. O-succinylhomoserine lyase (elimination)
   H2O + O-Succinyl-L-homoserine → 2-Oxobutanoate + H+ + Ammonium + Succinate  (cytosol)
   Genes: IE9_RS19955 or WP_000103894.1

36. 3-Mercaptolactate:NAD+ Oxidoreductase, EC 1.1.1.27
   3-Mercaptolactate + NAD+ ⇌ H+ + 3-mercaptopyruvate + NADH  (cytosol)
   Genes: WP_000715340.1 or IE9_RS23020 or IE9_RS08440 or IE9_RS23665 or WP_000820650.1 or WP_000715321.1
   MetaNetX MNXR69411

37. 3-Mercaptopyruvate Sulfurtransferase, EC 2.8.1.2
   hydrogen cyanide + 3-mercaptopyruvate → H+ + Pyruvate + thiocyanate  (cytosol)
   Genes: IE9_RS19240
   KEGG R03106; MetaNetX MNXR101422

38. RE3009C
   Phosphoadenosine phosphosulfate + Reduced thioredoxin → 2 H+ + adenosine 3,5-bismonophosphate(4-) + Sulfite + Oxidized thioredoxin  (cytosol)
   Genes: IE9_RS06330 and IE9_RS06330
   MetaNetX MNXR83571

39. Serine acetyltransferase (EC 2.3.1.30)
   Acetyl-CoA + L-serine → O-Acetyl-L-serine + CoA  (cytosol)
   Genes: 1053186.3.3672_3.peg or 1053186.3.4932_1.peg or 1053186.3.5689_1.peg
   MetaNetX MNXR4808

40. L-Serine Ammonia-Lyase Ec:4.3.1.17
   L-serine → Ammonium + Pyruvate  (cytosol)
   Genes: (IE9_RS19350 or IE9_RS11100) and (IE9_RS19355 or IE9_RS27995 or IE9_RS11095)
   MetaNetX MNXR84190

Genes: IE9_RS18660, IE9_RS00875, WP_001007253.1, WP_000816768.1, WP_000798711.1, IE9_RS07185, WP_000844914.1, IE9_RS19965, IE9_RS13585, WP_000806309.1, IE9_RS13590, WP_000184435.1, WP_000709536.1, IE9_RS13165, WP_000859286.1, IE9_RS20540, WP_001987381.1, IE9_RS13170, IE9_RS11360, 1053186.3.5070.peg, IE9_RS19955, IE9_RS25625, IE9_RS20545, IE9_RS05285, WP_000444386.1, IE9_RS08060, WP_001103881.1, IE9_RS26395, IE9_RS20530, IE9_RS19960, WP_000122300.1, WP_001201908.1, IE9_RS23195, WP_001175816.1, 1053186.3.1548_5.peg, 1053186.3.4069_8.peg, 1053186.3.5219_5.peg, 1053186.3.3952_18.peg, IE9_RS18845, WP_000027466.1, IE9_RS18835, 1053186.3.5245.peg, 1053186.3.5436.peg, IE9_RS26510, WP_000066232.1_B, IE9_RS27385, WP_000066232.1_A, IE9_RS18830, WP_000014192.1, IE9_RS19240, 1053186.3.4420.peg, 1053186.3.5069.peg, WP_000715340.1, IE9_RS23020, IE9_RS08440, IE9_RS23665, WP_000820650.1, WP_000715321.1, IE9_RS22500, 1053186.3.3951.peg, WP_001046619.1, 1053186.3.3949.peg, IE9_RS08110, IE9_RS25780, 1053186.3.3695_18.peg, IE9_RS06330, IE9_RS22640, WP_001141371.1, 1053186.3.3672_3.peg, 1053186.3.4932_1.peg, 1053186.3.5689_1.peg, WP_000103894.1, IE9_RS24670, WP_000581467.1, WP_044129442.1, IE9_RS14735, IE9_RS03300, WP_000610162.1, IE9_RS18825, IE9_RS19350, IE9_RS11100, IE9_RS19355, IE9_RS27995, IE9_RS11095